Phenylpropanoid biosynthesis in Escherichia coli O26:H11 (strain 11368 / EHEC)
Subsystem of Path2Models BMID000000141297, a genome-scale metabolic model of Escherichia coli O26:H11 (strain 11368 / EHEC). It holds 4 reactions and 3 genes.
The model assigns no subsystems; reactions are grouped by the KEGG pathway of their KEGG reaction, so a group may be only a fragment of its pathway. Arrows are two-way because the pipeline did not curate directions.

1. Donor:hydrogen-peroxide oxidoreductase, EC 1.11.1.21, 1.11.1.7
   4-hydroxycinnamyl alcohol <=> p-hydroxyphenyl lignin  (intracellular)
   Genes: ECO26_4642 or ECO26_p1_46

2. Donor:hydrogen-peroxide oxidoreductase, EC 1.11.1.21, 1.11.1.7
   coniferol <=> guaiacyl lignin  (intracellular)
   Genes: ECO26_4642 or ECO26_p1_46

3. Donor:hydrogen-peroxide oxidoreductase, EC 1.11.1.21, 1.11.1.7
   sinapyl alcohol <=> syringal lignin  (intracellular)
   Genes: ECO26_4642 or ECO26_p1_46

4. beta-D-Glucosyl-2-coumarinate glucohydrolase, EC 3.2.1.21
   H2O + cis-beta-D-glucosyl-2-hydroxycinnamate <=> cis-2-coumarate + D-glucopyranose  (intracellular)
   Genes: ECO26_3045